# Quorum sensing - Listeria monocytogenes serotype 4b LL195
KEGG pathway lmog02024
Organism: Listeria monocytogenes serotype 4b LL195 (Prokaryotes > Bacteria > Bacilli > Listeria)
Derived from the reference map by orthology, which does not show that the pathway is active here.
Class: Cellular Processes > Cellular community - prokaryotes

Interactions and regulation (reference wiring, genes placed by orthology):
Key: -> activation, -| inhibition, => induced expression, =| repressed expression, --- binding, -+- dissociation, ..> indirect effect, -/- lost interaction, ... state change.
BN389_00600 [agrC] -> agrA (phosphorylation)
agrA => agrA; BN389_00600 [agrC]
luxS is linked to R-THMF (relation type not given)
agrA => blaSE

Genes:
plcB (BN389_02190): Phospholipase C [K01114; EC 3.1.4.3]
blaSE (BN389_18960): Glutamyl endopeptidase [K01318; EC 3.4.21.19]
gadB (BN389_23290): Glutamate decarboxylase beta [K01580; EC 4.1.1.15]
gadG (BN389_23960): Probable glutamate decarboxylase gamma [K01580; EC 4.1.1.15]
lacD (BN389_05760): Tagatose 1,6-diphosphate aldolase [K01635; EC 4.1.2.40]
trpE (BN389_16560): Anthranilate synthase component 1 [K01657; EC 4.1.3.27]
trpG (BN389_16550): Anthranilate synthase component II [K01658; EC 4.1.3.27]
appB (BN389_01550): Oligopeptide transport system permease protein AppB [K02033]
appC (BN389_01560): Oligopeptide transport system permease protein AppC [K02034]
BN389_02910: Putative transporter [K02034]
appA (BN389_01540): Oligopeptide-binding protein AppA [K02035]
BN389_01690: ABC transporter, substrate-binding protein,family 5 [K02035]
dppE_2 (BN389_25310): Dipeptide-binding protein dppE [K02035]
comK (BN389_23000): competence protein ComK [K02250]
secA2 (BN389_06200): Protein translocase subunit SecA 2 [K03070; EC 7.4.2.8]
secA1 (BN389_24730): Protein translocase subunit SecA 1 [K03070; EC 7.4.2.8]
secE (BN389_02600): preprotein translocase subunit SecE [K03073]
secG (BN389_24140): preprotein translocase subunit SecG [K03075]
secY (BN389_25720): preprotein translocase subunit SecY [K03076]
ffh (BN389_18270): Signal recognition particle protein [K03106; EC 3.6.5.4]
ftsY (BN389_18290): fused signal recognition particle receptor [K03110]
yidC2 (BN389_14040): YidC/Oxa1 family membrane protein insertase [K03217]
yidC2_2 (BN389_28350): YidC/Oxa1 family membrane protein insertase [K03217]
hfq (BN389_13190): host factor-I protein [K03666]
luxS (BN389_13130): S-ribosylhomocysteine lyase [K07173; EC 4.4.1.21]
kdpE (BN389_26440): two-component system, OmpR family, KDP operon response regulator KdpE [K07667]
degU (BN389_24780): two-component system, NarL family, response regulator DegU [K07692]
BN389_00600: Lmo0050 protein [K07706; EC 2.7.13.3]
agrA (BN389_00610): two-component system, LytTR family, response regulator AgrA [K07707]
BN389_12280: Putative membrane protein [K09936]
BN389_12290: Lmo1211 protein [K09936]
hly (BN389_02160): thiol-activated cytolysin [K11031]
secDF (BN389_15520): SecD/SecF fusion protein [K12257]
dppE (BN389_22290): Dipeptide-binding protein dppE [K15580]
oppB (BN389_22280): Oligopeptide transport system permease protein oppB [K15581]
oppC (BN389_22270): Oligopeptide transport system permease protein oppC [K15582]
oppD (BN389_22260): Oligopeptide transport ATP-binding protein OppD [K15583]
BN389_00470: Amino acid permease family protein [K20265]
gadC (BN389_23280): Glutamate/gamma-aminobutyrate antiporter [K20265]
